Cardiolipin Biosynthesis CL(18:1(9Z)/22:6(4Z,7Z,10Z,13Z,16Z,19Z)/18:2(9Z,12Z)/18:0) (SMP0655385)

Organism: Rattus norvegicus
Category: Metabolite Pathway / Metabolic

Description
Cardiolipin (CL) is an important component of the inner mitochondrial membrane where it constitutes about 20% of the total lipid composition. It is essential for the optimal function of numerous enzymes that are involved in mitochondrial energy metabolism (Wikipedia). Cardiolipin biosynthesis occurs mainly in the mitochondria, but there also exists an alternative synthesis route for CDP-diacylglycerol that takes place in the endoplasmic reticulum. This second route may supplement this pathway. All membrane-localized enzymes are coloured dark green in the image. First, dihydroxyacetone phosphate (or glycerone phosphate) from glycolysis is used by the cytosolic enzyme glycerol-3-phosphate dehydrogenase [NAD(+)] to synthesize sn-glycerol 3-phosphate. Second, the mitochondrial outer membrane enzyme glycerol-3-phosphate acyltransferase esterifies an acyl-group to the sn-1 position of sn-glycerol 3-phosphate to form 1-acyl-sn-glycerol 3-phosphate (lysophosphatidic acid or LPA). Third, the enzyme 1-acyl-sn-glycerol-3-phosphate acyltransferase converts LPA into phosphatidic acid (PA or 1,2-diacyl-sn-glycerol 3-phosphate) by esterifying an acyl-group to the sn-2 position of the glycerol backbone. PA is then transferred to the inner mitochondrial membrane to continue cardiolipin synthesis. Fourth, magnesium-dependent phosphatidate cytidylyltransferase catalyzes the conversion of PA into CDP-diacylglycerol. Fifth, CDP-diacylglycerol--glycerol-3-phosphate 3-phosphatidyltransferase synthesizes phosphatidylglycerophosphate (PGP). Sixth, phosphatidylglycerophosphatase and protein-tyrosine phosphatase dephosphorylates PGP to form phosphatidylglycerol (PG). Last, cardiolipin synthase catalyzes the synthesis of cardiolipin by transferring a phosphatidyl group from a second CDP-diacylglycerol to PG. It requires a divalent metal cation cofactor.

References
PMID 15057822, PMID 22673903, PMID 15489334, PMID 15632090